Purine and Pyrimidine Biosynthesis in an organism or community that the file does not name
Subsystem of 793 (emmaatlls/git_repository_emma), a genome-scale metabolic model of an organism or community that the file does not name. It holds 24 reactions and 30 genes.
The model file names no subsystems; reactions are grouped by the subsystem or pathway that their identifiers have in BiGG, VMH, KEGG or MetaCyc, so a group may be only a fragment of its pathway.

1. Adenylosuccinate synthase, EC 6.3.4.4
   L-Aspartate + GTP + IMP -> N6-(1,2-Dicarboxyethyl)-AMP + GDP + 2 H+ + Phosphate  (cytosol)
   Genes: COIDJP_04814

2. Adenylsuccinate lyase, EC 4.3.2.2
   N6-(1,2-Dicarboxyethyl)-AMP <-> AMP + Fumarate  (cytosol)
   Genes: COIDJP_03191

3. Adenylosuccinate lyase, EC 4.3.2.2
   (S)-2-[5-Amino-1-(5-phospho-D-ribosyl)imidazole-4-carboxamido]succinate <-> 5-Amino-1-(5-Phospho-D-ribosyl)imidazole-4-carboxamide + Fumarate  (cytosol)
   Genes: COIDJP_03191

4. Phosphoribosylaminoimidazolecarboxamide formyltransferase, EC 2.1.2.3
   10-Formyltetrahydrofolate + 5-Amino-1-(5-Phospho-D-ribosyl)imidazole-4-carboxamide <-> 5-Formamido-1-(5-phospho-D-ribosyl)imidazole-4-carboxamide + 5,6,7,8-Tetrahydrofolate  (cytosol)
   Genes: COIDJP_04722

5. IMP cyclohydrolase, EC 2.1.2.3, 3.5.4.10
   H2O + IMP <-> 5-Formamido-1-(5-phospho-D-ribosyl)imidazole-4-carboxamide  (cytosol)
   Genes: COIDJP_04722

6. Phosphoribosylglycinamide formyltransferase, EC 2.1.2.2
   10-Formyltetrahydrofolate + N1-(5-Phospho-D-ribosyl)glycinamide <-> N2-Formyl-N1-(5-phospho-D-ribosyl)glycinamide + H+ + 5,6,7,8-Tetrahydrofolate  (cytosol)
   Genes: COIDJP_00656

7. Phosphoribosylformylglycinamidine synthase, EC 6.3.5.3
   ATP + N2-Formyl-N1-(5-phospho-D-ribosyl)glycinamide + L-Glutamine + H2O -> ADP + 2-(Formamido)-N1-(5-phospho-D-ribosyl)acetamidine + L-Glutamate + 2 H+ + Phosphate  (cytosol)
   Genes: COIDJP_04289

8. Phosphoribosylaminoimidazole synthase, EC 6.3.3.1
   ATP + 2-(Formamido)-N1-(5-phospho-D-ribosyl)acetamidine -> ADP + 5-amino-1-(5-phospho-D-ribosyl)imidazole + H+ + Phosphate  (cytosol)
   Genes: COIDJP_00657

9. Phosphoribosylaminoimidazole carboxylase, EC 6.3.4.18
   5-amino-1-(5-phospho-D-ribosyl)imidazole + ATP + Bicarbonate -> 5-phosphoribosyl-5-carboxyaminoimidazole + ADP + H+ + Phosphate  (cytosol)
   Genes: COIDJP_05434

10. Phosphoribosylaminoimidazole carboxylase (mutase rxn), EC 5.4.99.18
   5-amino-1-(5-phospho-D-ribosyl)imidazole-4-carboxylate <-> 5-phosphoribosyl-5-carboxyaminoimidazole  (cytosol)
   Genes: COIDJP_05433

11. Fumarate dependent DHORD, EC 1.3.98.1
   (S)-Dihydroorotate + Fumarate -> Orotate + Succinate  (cytosol)
   Genes: COIDJP_00827

12. Orotate phosphoribosyltransferase, EC 2.4.2.10
   Orotidine 5'-phosphate + Diphosphate <-> Orotate + 5-Phospho-alpha-D-ribose 1-diphosphate  (cytosol)
   Genes: COIDJP_05477

13. Glutamine phosphoribosyldiphosphate amidotransferase, EC 2.4.2.14
   L-Glutamine + H2O + 5-Phospho-alpha-D-ribose 1-diphosphate -> L-Glutamate + Diphosphate + 5-Phospho-beta-D-ribosylamine  (cytosol)
   Genes: COIDJP_01055 or COIDJP_03852

14. Aspartate carbamoyltransferase, EC 2.1.3.2
   L-Aspartate + Carbamoyl phosphate -> N-Carbamoyl-L-aspartate + H+ + Phosphate  (cytosol)
   Genes: COIDJP_05709 and COIDJP_05710

15. Dihydroorotase, EC 3.5.2.3
   (S)-Dihydroorotate + H2O <-> N-Carbamoyl-L-aspartate + H+  (cytosol)
   Genes: COIDJP_00104

16. CTP synthase (glutamine), EC 6.3.4.2
   ATP + L-Glutamine + H2O + UTP -> ADP + CTP + L-Glutamate + 2 H+ + Phosphate  (cytosol)
   Genes: COIDJP_04143

17. Dihydoorotic acid dehydrogenase (quinone8)
   (S)-Dihydroorotate + Ubiquinone-8 -> Orotate + Ubiquinol-8  (cytosol)
   Genes: COIDJP_00827

18. GAR transformylase-T, EC 2.1.2.-
   ATP + Formate + N1-(5-Phospho-D-ribosyl)glycinamide -> ADP + N2-Formyl-N1-(5-phospho-D-ribosyl)glycinamide + H+ + Phosphate  (cytosol)
   Genes: COIDJP_02225 or COIDJP_04275

19. IMP dehydrogenase, EC 1.1.1.205
   H2O + IMP + NAD+ -> H+ + NADH + Xanthosine 5'-phosphate  (cytosol)
   Genes: COIDJP_01386 or COIDJP_04273 or COIDJP_05500 or COIDJP_05831

20. GMP synthase, EC 6.3.5.2
   ATP + Ammonium + Xanthosine 5'-phosphate -> AMP + GMP + 2 H+ + Diphosphate  (cytosol)
   Genes: COIDJP_01547

21. GMP synthase, EC 6.3.5.2
   ATP + L-Glutamine + H2O + Xanthosine 5'-phosphate -> AMP + L-Glutamate + GMP + 2 H+ + Diphosphate  (cytosol)
   Genes: COIDJP_01547 or COIDJP_04272

22. Orotidine-5'-phosphate decarboxylase, EC 4.1.1.23
   H+ + Orotidine 5'-phosphate -> CO2 + UMP  (cytosol)
   Genes: COIDJP_00453

23. Phosphoribosylaminoimidazolesuccinocarboxamide synthase, EC 6.3.2.6
   5-amino-1-(5-phospho-D-ribosyl)imidazole-4-carboxylate + L-Aspartate + ATP -> (S)-2-[5-Amino-1-(5-phospho-D-ribosyl)imidazole-4-carboxamido]succinate + ADP + H+ + Phosphate  (cytosol)

24. YUMP synthetase
   Alpha-D-Ribose 5-phosphate + Uracil <-> H2O + Pseudouridine 5 phosphate  (cytosol)
   Genes: (COIDJP_01049 and COIDJP_04560) or (COIDJP_00500 and COIDJP_03767 and COIDJP_03915)